CMP phosphorylation in an organism or community that the file does not name
Subsystem of 2775506928_genes (wtscott31/megasphaera-mjr8396c-gem), a genome-scale metabolic model of an organism or community that the file does not name. It holds 3 reactions and 2 genes.

- H+ + ATP + UMP ⇌ ADP + UDP in the cytosol. ATP:UMP phosphotransferase (EC 2.7.4.22, 2.7.4.14), encoded by 2776382369 or 2776383121.
- H+ + ATP + CMP → ADP + CDP in the cytosol. ATP:CMP phosphotransferase (EC 2.7.4.22, 2.7.4.14), encoded by 2776382369 or 2776383121.
- H+ + ATP + dCMP ⇌ ADP + dCDP in the cytosol. ATP:dCMP phosphotransferase (EC 2.7.4.22, 2.7.4.14), encoded by 2776382369 or 2776383121.

Genes: 2776382369, 2776383121